bin.8.strict (franciscozorrilla/metaGEM): Transport, extracellular
Organism: an organism or community that the file does not name
20 reactions and 4 genes.
The model file names no subsystems; reactions are grouped by the subsystem or pathway that their identifiers have in BiGG, VMH, KEGG or MetaCyc, so a group may be only a fragment of its pathway.

reaction | equation | compartment | EC | gene rule | PMID
ACALDt: Acetaldehyde reversible transport | Acetaldehyde [extracellular space] ⇌ Acetaldehyde [cytosol] | several | - | none (spontaneous) | -
ARGt2r: L arganine reversible transport via proton symport | L-Arginine [extracellular space] + H+ [extracellular space] → L-Arginine [cytosol] + H+ [cytosol] | several | - | NODE_36_length_23957_cov_6_683583 | -
BZt: Benzoate transport (diffusion) | Benzoate [extracellular space] ⇌ Benzoate [cytosol] | several | - | none (spontaneous) | -
CO2t: CO2 transporter via diffusion | CO2 [extracellular space] ⇌ CO2 [cytosol] | several | - | none (spontaneous) | -
DADNt2: Deoxyadenosine transport in via proton symport | Deoxyadenosine [extracellular space] + H+ [extracellular space] → Deoxyadenosine [cytosol] + H+ [cytosol] | several | - | - | -
GLYALDt: Glyceraldehyde facilitated diffusion | D-Glyceraldehyde [extracellular space] ⇌ D-Glyceraldehyde [cytosol] | several | - | - | -
GLYCLTt2r: Glycolate transport via proton symport, reversible | Glycolate [extracellular space] + H+ [extracellular space] ⇌ Glycolate [cytosol] + H+ [cytosol] | several | - | - | -
GLYCt: Glycerol transport via channel | Glycerol [cytosol] ⇌ Glycerol [extracellular space] | several | - | NODE_55_length_11623_cov_6_143240 | -
H2Ot: H2O transport via diffusion | H2O [extracellular space] ⇌ H2O [cytosol] | several | - | none (spontaneous) | -
H2St | Hydrogen sulfide [extracellular space] ⇌ Hydrogen sulfide [cytosol] | several | - | none (spontaneous) | -
LYSt5r: LYStiDF | L-Lysine [extracellular space] ⇌ L-Lysine [cytosol] | several | - | - | -
MELIBt2: Melibiose transport in via symport | H+ [extracellular space] + Melibiose [extracellular space] → H+ [cytosol] + Melibiose [cytosol] | several | - | NODE_106_length_2702_cov_4_861352 | -
METt2r: L methionine reversible transport via proton symport | H+ [extracellular space] + L-Methionine [extracellular space] ⇌ H+ [cytosol] + L-Methionine [cytosol] | several | - | - | -
NH4t: Ammonia reversible transport | Ammonium [extracellular space] ⇌ Ammonium [cytosol] | several | - | none (spontaneous) | -
NMNP: NMN permease | NMN [extracellular space] → NMN [cytosol] | several | - | - | -
NMNt7: NMN transport via NMN glycohydrolase | H2O [cytosol] + NMN [extracellular space] → H+ [cytosol] + Nicotinamide [cytosol] + Alpha-D-Ribose 5-phosphate [cytosol] | several | 3.2.2.14 | - | -
O2t: O2 transport  diffusion | O2 [extracellular space] ⇌ O2 [cytosol] | several | - | none (spontaneous) | -
PROt2r: L proline reversible transport via proton symport | H+ [extracellular space] + L-Proline [extracellular space] ⇌ H+ [cytosol] + L-Proline [cytosol] | several | - | NODE_43_length_19866_cov_9_401242 | -
THMt2: Thiamine transport in via proton symport | H+ [extracellular space] + Thiamin [extracellular space] → H+ [cytosol] + Thiamin [cytosol] | several | - | - | -
URAt: Uracil transport via facilated diffusion | Uracil [extracellular space] ⇌ Uracil [cytosol] | several | - | - | -